# Isoleucine Biosynthesis (SMP0399431)

Organism: Enterobacter hormaechei YT3
Category: Metabolite Pathway / Metabolic
Propagated by homology from SMP0000838

## Summary
Isoleucine biosynthesis begins with L-threonine from the threonine biosynthesis pathway. L-threonine interacts with threonine dehydratase biosynthetic releasing water, a hydrogen ion and (2Z)-2-aminobut-2-enoate. The latter is isomerized into a 2-iminobutanoate which interacts with water and a hydrogen ion spontaneously, resulting in the release of ammonium and 2-ketobutyric acid. 2-ketobutyric acid reacts with pyruvic acid and hydrogen ions through an acetohydroxybutanoate synthase / acetolactate synthase 2 resulting in carbon dioxide and (S)-2-Aceto-2-hydroxybutanoic acid. (S)-2-Aceto-2-hydroxybutanoic acid is reduced by an NADPH driven acetohydroxy acid isomeroreductase releasing NADP and acetohydroxy acid isomeroreductase. The latter compound is dehydrated by a dihydroxy acid dehydratase resulting in 3-methyl-2-oxovaleric acid. This compound reacts in a reversible reaction with L-glutamic acid through a Branched-chain-amino-acid aminotransferase resulting in oxoglutaric acid and L-isoleucine. L-isoleucine can also be transported into the cytoplasm through two different methods: a branched chain amino acid ABC transporter or a branched chain amino acid transporter BrnQy.